# Microbial metabolism in diverse environments - Pseudomonas koreensis (part 1 of 2)
KEGG pathway pkr01120
Organism: Pseudomonas koreensis (Prokaryotes > Bacteria > other Gammaproteobacteria > Pseudomonas)
Genes are placed on KEGG's reference pathway by orthology. The organism may not use every step.
Class: Pathway map

## Pentose phosphate pathway (Pentose phosphate cycle) (module M00004, complete in this genome)
Step 1: beta-D-Glucose 6-phosphate <=> D-Glucono-1,5-lactone 6-phosphate. beta-D-Glucose 6-phosphate + NADP+ <=> D-Glucono-1,5-lactone 6-phosphate + NADPH + H+ (R02736, EC 1.1.1.363, 1.1.1.49). Catalysed by glucose-6-phosphate 1-dehydrogenase: AYO71_16145, AYO71_23760. Alternatively: beta-D-Glucose 6-phosphate + NAD+ <=> D-Glucono-1,5-lactone 6-phosphate + NADH + H+ (R10907, EC 1.1.1.363). Catalysed by glucose-6-phosphate 1-dehydrogenase: AYO71_16145, AYO71_23760.
Step 2: D-Glucono-1,5-lactone 6-phosphate <=> 6-Phospho-D-gluconate. D-Glucono-1,5-lactone 6-phosphate + H2O <=> 6-Phospho-D-gluconate (R02035, EC 3.1.1.31). Catalysed by 6-phosphogluconolactonase: AYO71_23755; 6-phosphogluconolactonase: AYO71_16945, AYO71_18120.
Step 3: 6-Phospho-D-gluconate <=> D-Ribulose 5-phosphate. 6-Phospho-D-gluconate + NADP+ <=> D-Ribulose 5-phosphate + CO2 + NADPH + H+ (R01528, EC 1.1.1.44). Catalysed by 6-phosphogluconate dehydrogenase: AYO71_16140. Alternatively: 6-Phospho-D-gluconate + NAD+ <=> D-Ribulose 5-phosphate + CO2 + NADH + H+ (R10221, EC 1.1.1.343). Catalysed by 6-phosphogluconate dehydrogenase: AYO71_16140.
Step 4: D-Ribulose 5-phosphate <=> D-Xylulose 5-phosphate (R01529, EC 5.1.3.1). Catalysed by ribulose-phosphate 3-epimerase: AYO71_27495.
Step 5: From the product of step 3: D-Ribulose 5-phosphate <=> D-Ribose 5-phosphate. D-Ribose 5-phosphate <=> D-Ribulose 5-phosphate (R01056, EC 5.3.1.6). Catalysed by ribose 5-phosphate isomerase A: AYO71_01615.
Step 6: D-Ribose 5-phosphate + D-Xylulose 5-phosphate <=> Sedoheptulose 7-phosphate + D-Glyceraldehyde 3-phosphate. Sedoheptulose 7-phosphate + D-Glyceraldehyde 3-phosphate <=> D-Ribose 5-phosphate + D-Xylulose 5-phosphate (R01641, EC 2.2.1.1). Catalysed by transketolase: AYO71_14480, AYO71_14485, AYO71_28180.
Step 7: Sedoheptulose 7-phosphate + D-Glyceraldehyde 3-phosphate <=> D-Erythrose 4-phosphate + D-Fructose 6-phosphate (R08575, EC 2.2.1.2). Catalysed by transaldolase: AYO71_21095.
Step 8: D-Erythrose 4-phosphate + D-Xylulose 5-phosphate <=> D-Fructose 6-phosphate + D-Glyceraldehyde 3-phosphate. D-Fructose 6-phosphate + D-Glyceraldehyde 3-phosphate <=> D-Erythrose 4-phosphate + D-Xylulose 5-phosphate (R01067, EC 2.2.1.1). Catalysed by transketolase: AYO71_14480, AYO71_14485, AYO71_28180.
Step 9: D-Fructose 6-phosphate <=> alpha-D-Glucose 6-phosphate. alpha-D-Glucose 6-phosphate <=> D-Fructose 6-phosphate (R13199, EC 5.3.1.9). Catalysed by glucose-6-phosphate isomerase: AYO71_25960.
Step 10: alpha-D-Glucose 6-phosphate <=> beta-D-Glucose 6-phosphate (R02739, EC 5.1.3.15, 5.3.1.9). Catalysed by glucose-6-phosphate 1-epimerase: AYO71_00510; glucose-6-phosphate isomerase: AYO71_25960.

## Lysine degradation, bacteria, L-lysine => glutarate => succinate/acetyl-CoA (module M00957, complete in this genome)
Step 1: L-Lysine <=> 5-Aminopentanamide. L-Lysine + Oxygen <=> 5-Aminopentanamide + CO2 + H2O (R00449, EC 1.13.12.2). Catalysed by lysine 2-monooxygenase: AYO71_27665.
Step 2: 5-Aminopentanamide <=> 5-Aminopentanoate. 5-Aminopentanamide + H2O <=> 5-Aminopentanoate + Ammonia (R02273, EC 3.5.1.30). Catalysed by 5-aminopentanamidase: AYO71_27670.
Step 3: 5-Aminopentanoate <=> 5-Oxopentanoate. 5-Aminopentanoate + 2-Oxoglutarate <=> 5-Oxopentanoate + L-Glutamate (R02274, EC 2.6.1.48). Catalysed by 5-aminovalerate/4-aminobutyrate aminotransferase: AYO71_03760.
Step 4: 5-Oxopentanoate <=> Glutarate. 5-Oxopentanoate + NAD+ + H2O <=> Glutarate + NADH + H+ (R02401, EC 1.2.1.20). Catalysed by succinate-semialdehyde dehydrogenase / glutarate-semialdehyde dehydrogenase: gabD (AYO71_03755), AYO71_14255, gabD (AYO71_16550).
Step 5: Glutarate + 2-Oxoglutarate <=> (S)-2-Hydroxyglutarate + Succinate. Glutarate + 2-Oxoglutarate + Oxygen <=> (S)-2-Hydroxyglutarate + Succinate + CO2 (R12216, EC 1.14.11.64). Catalysed by glutarate dioxygenase: AYO71_16565.
Step 6: (S)-2-Hydroxyglutarate <=> 2-Oxoglutarate. (S)-2-Hydroxyglutarate + Quinone <=> 2-Oxoglutarate + Hydroquinone (R12217, EC 1.1.5.13). Catalysed by (S)-2-hydroxyglutarate dehydrogenase: AYO71_16560.
Step 7: From the product of step 4: Glutarate <=> Glutaryl-CoA. Glutarate + Succinyl-CoA <=> Glutaryl-CoA + Succinate (R13035, EC 2.8.3.-). Catalysed by glutaryl-CoA transferase: AYO71_03510, AYO71_16615.
Step 8: Glutaryl-CoA <=> Crotonoyl-CoA. Glutaryl-CoA + Electron-transferring flavoprotein <=> Crotonoyl-CoA + Reduced electron-transferring flavoprotein + CO2 (R02488, EC 1.3.8.6). Catalysed by glutaryl-CoA dehydrogenase: AYO71_03505.
Step 9: Crotonoyl-CoA <=> (S)-3-Hydroxybutanoyl-CoA. (S)-3-Hydroxybutanoyl-CoA <=> Crotonoyl-CoA + H2O (R03026, EC 4.2.1.17). Catalysed by enoyl-CoA hydratase: AYO71_16395, AYO71_16630; 3-hydroxyacyl-CoA dehydrogenase / enoyl-CoA hydratase / 3-hydroxybutyryl-CoA epimerase: AYO71_11620; 3-hydroxyacyl-CoA dehydrogenase / enoyl-CoA hydratase / 3-hydroxybutyryl-CoA epimerase / enoyl-CoA isomerase: fadB (AYO71_21260).
Step 10: (S)-3-Hydroxybutanoyl-CoA <=> Acetoacetyl-CoA. (S)-3-Hydroxybutanoyl-CoA + NAD+ <=> Acetoacetyl-CoA + NADH + H+ (R01975, EC 1.1.1.35). Catalysed by 3-hydroxyacyl-CoA dehydrogenase / enoyl-CoA hydratase / 3-hydroxybutyryl-CoA epimerase: AYO71_11620; 3-hydroxyacyl-CoA dehydrogenase / enoyl-CoA hydratase / 3-hydroxybutyryl-CoA epimerase / enoyl-CoA isomerase: fadB.
Step 11: Acetoacetyl-CoA <=> Acetyl-CoA. 2 Acetyl-CoA <=> CoA + Acetoacetyl-CoA (R00238, EC 2.3.1.16, 2.3.1.9). Catalysed by acetyl-CoA C-acetyltransferase: AYO71_06085, AYO71_11615, AYO71_13430, AYO71_16385; acetyl-CoA acyltransferase: fadA (AYO71_21255), AYO71_22485.

## Methylcitrate cycle (module M00982, complete in this genome)
Step 1: Oxaloacetate + Propanoyl-CoA <=> 2-Methylcitrate. 2-Methylcitrate + CoA <=> Propanoyl-CoA + Oxaloacetate + H2O (R00931, EC 2.3.3.5). Catalysed by 2-methylcitrate synthase: AYO71_11765.
Step 2: 2-Methylcitrate <=> 2-Methyl-trans-aconitate. 2-Methylcitrate <=> 2-Methyl-trans-aconitate + H2O (R11263, EC 4.2.1.117). Catalysed by 2-methylcitrate dehydratase (2-methyl-trans-aconitate forming): AYO71_11770.
Step 3: 2-Methyl-trans-aconitate <=> (Z)-But-2-ene-1,2,3-tricarboxylate (R11264, EC 5.3.3.-). Catalysed by 2-methylaconitate isomerase: AYO71_11775.
- Alternative to steps 2-3: 2-Methylcitrate <=> (Z)-But-2-ene-1,2,3-tricarboxylate. 2-Methylcitrate <=> (Z)-But-2-ene-1,2,3-tricarboxylate + H2O (R04424, EC 4.2.1.79). Catalysed by 2-methylcitrate dehydratase: prpD (AYO71_11780).
Step 4: (Z)-But-2-ene-1,2,3-tricarboxylate <=> (2S,3R)-3-Hydroxybutane-1,2,3-tricarboxylate. (2S,3R)-3-Hydroxybutane-1,2,3-tricarboxylate <=> (Z)-But-2-ene-1,2,3-tricarboxylate + H2O (R04425, EC 4.2.1.99). Catalysed by aconitate hydratase 2 / 2-methylisocitrate dehydratase: AYO71_18720.
Step 5: (2S,3R)-3-Hydroxybutane-1,2,3-tricarboxylate <=> Succinate. (2S,3R)-3-Hydroxybutane-1,2,3-tricarboxylate <=> Pyruvate + Succinate (R00409, EC 4.1.3.30). Catalysed by isocitrate/methylisocitrate lyase: AYO71_19635; methylisocitrate lyase: prpB (AYO71_11760).
Step 6: Succinate <=> Fumarate. Quinone + Succinate <=> Hydroquinone + Fumarate (R02164, EC 1.3.5.1). Catalysed by succinate dehydrogenase flavoprotein subunit: sdhA (AYO71_10955); succinate dehydrogenase iron-sulfur subunit: sdhB (AYO71_10960); succinate dehydrogenase cytochrome b subunit: AYO71_10945; succinate dehydrogenase membrane anchor subunit: AYO71_10950.
Step 7: Fumarate <=> (S)-Malate. (S)-Malate <=> Fumarate + H2O (R01082, EC 4.2.1.2). Catalysed by fumarate hydratase, class I: AYO71_24230; fumarate hydratase, class II: AYO71_22470.
Step 8: (S)-Malate <=> Oxaloacetate. (S)-Malate + Quinone <=> Oxaloacetate + Hydroquinone (R00361, EC 1.1.5.4). Catalysed by malate dehydrogenase (quinone): AYO71_18865, AYO71_25500.

## Entner-Doudoroff pathway, glucose-6P => glyceraldehyde-3P + pyruvate (module M00008, complete in this genome)
Step 1: beta-D-Glucose 6-phosphate <=> D-Glucono-1,5-lactone 6-phosphate. Reaction R02736 (AYO71_16145, AYO71_23760), as in step 1 of module M00004.
Step 2: D-Glucono-1,5-lactone 6-phosphate <=> 6-Phospho-D-gluconate. Reaction R02035 (AYO71_23755, AYO71_16945, AYO71_18120), as in step 2 of module M00004.
Step 3: 6-Phospho-D-gluconate <=> 2-Dehydro-3-deoxy-6-phospho-D-gluconate. 6-Phospho-D-gluconate <=> 2-Dehydro-3-deoxy-6-phospho-D-gluconate + H2O (R02036, EC 4.2.1.12). Catalysed by phosphogluconate dehydratase: AYO71_23825.
Step 4: 2-Dehydro-3-deoxy-6-phospho-D-gluconate <=> D-Glyceraldehyde 3-phosphate + Pyruvate (R05605, EC 4.1.2.14). Catalysed by 2-dehydro-3-deoxyphosphogluconate aldolase / (4S)-4-hydroxy-2-oxoglutarate aldolase: AYO71_23750.

## Assimilatory sulfate reduction, sulfate => H2S (module M00176, complete in this genome)
Step 1: Sulfate <=> Adenylyl sulfate. ATP + Sulfate <=> Diphosphate + Adenylyl sulfate (R00529, EC 2.7.7.4). Catalysed by bifunctional enzyme CysN/CysC: AYO71_07185; sulfate adenylyltransferase subunit 2: AYO71_07175.
Step 2: Adenylyl sulfate <=> 3'-Phosphoadenylyl sulfate. ATP + Adenylyl sulfate <=> ADP + 3'-Phosphoadenylyl sulfate (R00509, EC 2.7.1.25). Catalysed by bifunctional enzyme CysN/CysC: AYO71_07185.
Step 3: 3'-Phosphoadenylyl sulfate <=> Sulfite. Thioredoxin + 3'-Phosphoadenylyl sulfate <=> Thioredoxin disulfide + Sulfite + Adenosine 3',5'-bisphosphate (R02021, EC 1.8.4.8). Catalysed by phosphoadenosine phosphosulfate reductase: AYO71_11725.
Step 4: Sulfite <=> Hydrogen sulfide. Hydrogen sulfide + 3 NADP+ + 3 H2O <=> Sulfite + 3 NADPH + 3 H+ (R00858, EC 1.8.1.2). Catalysed by sulfite reductase (NADPH) flavoprotein alpha-component: AYO71_06785; sulfite reductase (NADPH) hemoprotein beta-component: AYO71_14870.

## Assimilatory nitrate reduction, nitrate => ammonia (module M00531, complete in this genome)
Step 1: Nitrate <=> Nitrite. Nitrite + Acceptor + H2O <=> Nitrate + Reduced acceptor (R00798, EC 1.7.99.-). Catalysed by assimilatory nitrate reductase catalytic subunit: AYO71_11835.
Step 2: Nitrite <=> Ammonia. Ammonia + 3 NAD+ + 2 H2O <=> Nitrite + 3 NADH + 3 H+ (R00787, EC 1.7.1.4). Catalysed by nitrite reductase [NAD(P)H] small subunit: AYO71_11840; nitrite reductase [NAD(P)H] large subunit: AYO71_11845. Alternatively: Ammonia + 3 NADP+ + 2 H2O <=> Nitrite + 3 NADPH + 3 H+ (R00789, EC 1.7.1.4). Catalysed by nitrite reductase [NAD(P)H] small subunit: AYO71_11840; nitrite reductase [NAD(P)H] large subunit: AYO71_11845.

## Reductive pentose phosphate cycle (Calvin cycle) (module M00165, partly present)
Step 1: CO2 + D-Ribulose 1,5-bisphosphate <=> 3-Phospho-D-glycerate. Reaction R00024. No gene is listed for this step.
Step 2: 3-Phospho-D-glycerate <=> 3-Phospho-D-glyceroyl phosphate. ATP + 3-Phospho-D-glycerate <=> ADP + 3-Phospho-D-glyceroyl phosphate (R01512, EC 2.7.2.3). Catalysed by phosphoglycerate kinase: AYO71_28170.
Step 3: 3-Phospho-D-glyceroyl phosphate <=> D-Glyceraldehyde 3-phosphate. D-Glyceraldehyde 3-phosphate + Orthophosphate + NAD+ <=> 3-Phospho-D-glyceroyl phosphate + NADH + H+ (R01061, EC 1.2.1.12). Catalysed by glyceraldehyde 3-phosphate dehydrogenase (phosphorylating): AYO71_21185, gapA (AYO71_23830).
Step 4: D-Glyceraldehyde 3-phosphate <=> Glycerone phosphate (R01015, EC 5.3.1.1). Catalysed by triosephosphate isomerase (TIM): AYO71_06660.
Step 5: D-Glyceraldehyde 3-phosphate + Glycerone phosphate <=> D-Fructose 1,6-bisphosphate. D-Fructose 1,6-bisphosphate <=> Glycerone phosphate + D-Glyceraldehyde 3-phosphate (R01068, EC 4.1.2.13). Catalysed by fructose-bisphosphate aldolase, class II: AYO71_28155.
Step 6: D-Fructose 1,6-bisphosphate <=> D-Fructose 6-phosphate. D-Fructose 1,6-bisphosphate + H2O <=> D-Fructose 6-phosphate + Orthophosphate (R00762, EC 3.1.3.11). Catalysed by fructose-1,6-bisphosphatase I: AYO71_04540.
Step 7: D-Fructose 6-phosphate + D-Glyceraldehyde 3-phosphate <=> D-Erythrose 4-phosphate + D-Xylulose 5-phosphate. Reaction R01067 (AYO71_14480, AYO71_14485, AYO71_28180), as in step 8 of module M00004.
Step 8: D-Erythrose 4-phosphate + Glycerone phosphate <=> Sedoheptulose 1,7-bisphosphate. Sedoheptulose 1,7-bisphosphate <=> Glycerone phosphate + D-Erythrose 4-phosphate (R01829, EC 4.1.2.13). Catalysed by fructose-bisphosphate aldolase, class II: AYO71_28155.
Step 9: From the product of step 7: D-Erythrose 4-phosphate + D-Fructose 6-phosphate <=> Sedoheptulose 7-phosphate + D-Glyceraldehyde 3-phosphate. Reaction R08575 (AYO71_21095), as in step 7 of module M00004.
Step 10: From the product of step 8: Sedoheptulose 1,7-bisphosphate <=> Sedoheptulose 7-phosphate. Reaction R01845. No gene is listed for this step.
Step 11: Sedoheptulose 7-phosphate + D-Glyceraldehyde 3-phosphate <=> D-Ribose 5-phosphate + D-Xylulose 5-phosphate. Reaction R01641 (AYO71_14480, AYO71_14485, AYO71_28180), as in step 6 of module M00004.
Step 12: D-Ribose 5-phosphate <=> D-Ribulose 5-phosphate. Reaction R01056 (AYO71_01615), as in step 5 of module M00004.
Step 13: From the product of step 11: D-Xylulose 5-phosphate <=> D-Ribulose 5-phosphate. Reaction R01529 (AYO71_27495), as in step 4 of module M00004.
Step 14: D-Ribulose 5-phosphate <=> D-Ribulose 1,5-bisphosphate. Reaction R01523. No gene is listed for this step.

## Reductive citrate cycle (Arnon-Buchanan cycle) (module M00173, partly present)
Step 1: Acetyl-CoA <=> Pyruvate. Reaction R01196 or R10866. No gene is listed for this step.
Step 2: Pyruvate <=> Phosphoenolpyruvate. ATP + Pyruvate + H2O <=> AMP + Phosphoenolpyruvate + Orthophosphate (R00199, EC 2.7.9.2). Catalysed by pyruvate, water dikinase: AYO71_11790.
Step 3: Phosphoenolpyruvate <=> Oxaloacetate. Orthophosphate + Oxaloacetate <=> H2O + Phosphoenolpyruvate + CO2 (R00345, EC 4.1.1.31). Catalysed by phosphoenolpyruvate carboxylase: AYO71_08095.
- Alternative to steps 2-3: Pyruvate <=> Oxaloacetate. ATP + Pyruvate + HCO3- <=> ADP + Orthophosphate + Oxaloacetate (R00344, EC 6.4.1.1). Catalysed by pyruvate carboxylase subunit A: AYO71_00390; pyruvate carboxylase subunit B: AYO71_00395.
Step 4: Oxaloacetate <=> (S)-Malate. Reaction R00342. No gene is listed for this step.
Step 5: (S)-Malate <=> Fumarate. Reaction R01082 (AYO71_24230, AYO71_22470), as in step 7 of module M00982.
Step 6: Fumarate <=> Succinate. Reaction R02164 (sdhA, sdhB, AYO71_10945, AYO71_10950), as in step 6 of module M00982.
Step 7: Succinate <=> Succinyl-CoA. ATP + Succinate + CoA <=> ADP + Orthophosphate + Succinyl-CoA (R00405, EC 6.2.1.5). Catalysed by succinyl-CoA synthetase alpha subunit: AYO71_10985; succinyl-CoA synthetase beta subunit: sucC (AYO71_10980).
Step 8: Succinyl-CoA <=> 2-Oxoglutarate. Reaction R01197. No gene is listed for this step.
Step 9: 2-Oxoglutarate <=> Isocitrate. Isocitrate + NADP+ <=> 2-Oxoglutarate + CO2 + NADPH + H+ (R00267, EC 1.1.1.42). Catalysed by isocitrate dehydrogenase: AYO71_19590, AYO71_19595.
Step 10: Isocitrate <=> cis-Aconitate. Isocitrate <=> cis-Aconitate + H2O (R01900, EC 4.2.1.3). Catalysed by aconitate hydratase: AYO71_21315; aconitate hydratase 2 / 2-methylisocitrate dehydratase: AYO71_18720.
Step 11: cis-Aconitate <=> Citrate. Citrate <=> cis-Aconitate + H2O (R01325, EC 4.2.1.3). Catalysed by aconitate hydratase: AYO71_21315; aconitate hydratase 2 / 2-methylisocitrate dehydratase: AYO71_18720.
Step 12: Citrate <=> (3S)-Citryl-CoA. Reaction R01322. No gene is listed for this step.
Step 13: (3S)-Citryl-CoA <=> Oxaloacetate + Acetyl-CoA. Reaction R00354. No gene is listed for this step.

## Lysine degradation, bacteria, L-lysine => D-lysine => succinate (module M00960, partly present)
Step 1: L-Lysine <=> D-Lysine (R00460, EC 5.1.1.10). Catalysed by amino-acid racemase: AYO71_15830.
Step 2: D-Lysine <=> 6-Amino-2-oxohexanoate. Reaction R13034. No gene is listed for this step.
Step 3: 6-Amino-2-oxohexanoate => Delta1-Piperideine-2-carboxylate. 6-Amino-2-oxohexanoate <=> Delta1-Piperideine-2-carboxylate + H2O (R04175). Non-enzymatic.
Step 4: Delta1-Piperideine-2-carboxylate <=> L-Pipecolate. L-Pipecolate + NADP+ <=> Delta1-Piperideine-2-carboxylate + NADPH + H+ (R02203, EC 1.5.1.21). Catalysed by delta1-piperideine-2-carboxylate reductase: AYO71_16070.
Step 5: L-Pipecolate <=> (S)-2,3,4,5-Tetrahydropyridine-2-carboxylate. (S)-2,3,4,5-Tetrahydropyridine-2-carboxylate <=> L-Pipecolate (R08414). Catalysed by L-pipecolate oxidase: AYO71_05555.
Step 6: (S)-2,3,4,5-Tetrahydropyridine-2-carboxylate => L-2-Aminoadipate 6-semialdehyde. Reaction R02317. No gene is listed for this step.
Step 7: L-2-Aminoadipate 6-semialdehyde <=> L-2-Aminoadipate (R13037). Catalysed by L-aminoadipate-semialdehyde dehydrogenase: AYO71_05550.
Step 8: L-2-Aminoadipate <=> 2-Oxoadipate. Reaction R01939. No gene is listed for this step.
Step 9: 2-Oxoadipate <=> (R)-2-Hydroxyglutarate. 2-Oxoadipate + Oxygen <=> (R)-2-Hydroxyglutarate + CO2 (R13011, EC 1.13.11.93). Catalysed by 2-oxoadipate dioxygenase/decarboxylase: AYO71_13340.
Step 10: (R)-2-Hydroxyglutarate <=> 2-Oxoglutarate (R13036, EC 1.1.-.-). Catalysed by (R)-2-hydroxyglutarate dehydrogenase: AYO71_18435.
Step 11: 2-Oxoglutarate <=> Succinate. Reaction R12216 (AYO71_16565), as in step 5 of module M00957.

## Formaldehyde assimilation, serine pathway (module M00346, partly present)
Step 1: Glycine <=> L-Serine. 5,10-Methylenetetrahydrofolate + Glycine + H2O <=> Tetrahydrofolate + L-Serine (R00945, EC 2.1.2.1). Catalysed by glycine hydroxymethyltransferase: glyA (AYO71_26290), glyA (AYO71_27925).
Step 2: L-Serine <=> Hydroxypyruvate. Reaction R00588. No gene is listed for this step.
Step 3: Hydroxypyruvate <=> D-Glycerate. D-Glycerate + NAD+ <=> Hydroxypyruvate + NADH + H+ (R01388, EC 1.1.1.29, 1.1.1.81). Catalysed by glycerate dehydrogenase: AYO71_25435; glyoxylate/hydroxypyruvate/2-ketogluconate reductase: AYO71_07430.
Step 4: D-Glycerate <=> 2-Phospho-D-glycerate. D-Glycerate + ATP <=> 2-Phospho-D-glycerate + ADP (R08572, EC 2.7.1.165). Catalysed by glycerate 2-kinase: AYO71_17605; glycerate 2-kinase: AYO71_10865.
Step 5: 2-Phospho-D-glycerate <=> Phosphoenolpyruvate. 2-Phospho-D-glycerate <=> Phosphoenolpyruvate + H2O (R00658, EC 4.2.1.11). Catalysed by enolase 1/2/3: eno (AYO71_08345).
Step 6: Phosphoenolpyruvate <=> Oxaloacetate. Reaction R00345 (AYO71_08095), as in step 3 of module M00173.
Step 7: Oxaloacetate <=> (S)-Malate. Reaction R00342. No gene is listed for this step.
Step 8: (S)-Malate <=> L-Malyl-CoA. Reaction R01256. No gene is listed for this step.
Step 9: L-Malyl-CoA <=> Glyoxylate. Reaction R00473. No gene is listed for this step.
Step 10: Glyoxylate <=> Glycine. Reaction R00588. No gene is listed for this step.

## Ectoine biosynthesis, aspartate => ectoine (module M00033, partly present)
Step 1: L-Aspartate <=> 4-Phospho-L-aspartate. ATP + L-Aspartate <=> ADP + 4-Phospho-L-aspartate (R00480, EC 2.7.2.4). Catalysed by aspartate kinase: AYO71_23395.
Step 2: 4-Phospho-L-aspartate <=> L-Aspartate 4-semialdehyde. L-Aspartate 4-semialdehyde + Orthophosphate + NADP+ <=> 4-Phospho-L-aspartate + NADPH + H+ (R02291, EC 1.2.1.11). Catalysed by aspartate-semialdehyde dehydrogenase: AYO71_12425.
Step 3: L-Aspartate 4-semialdehyde <=> L-2,4-Diaminobutanoate. L-Glutamate + L-Aspartate 4-semialdehyde <=> 2-Oxoglutarate + L-2,4-Diaminobutanoate (R06977, EC 2.6.1.76). Catalysed by diaminobutyrate-2-oxoglutarate transaminase: AYO71_21470.
Step 4: L-2,4-Diaminobutanoate <=> N(gamma)-Acetyldiaminobutyrate. Reaction R06978. No gene is listed for this step.
Step 5: N(gamma)-Acetyldiaminobutyrate <=> Ectoine. Reaction R06979. No gene is listed for this step.

## Further reactions
- Acetyl-CoA <=> Malonyl-CoA. ATP + Acetyl-CoA + HCO3- <=> ADP + Orthophosphate + Malonyl-CoA (R00742, EC 6.4.1.2). Catalysed by acetyl-CoA carboxylase, biotin carboxylase subunit: AYO71_05870; acetyl-CoA carboxylase carboxyl transferase subunit alpha: AYO71_08325; acetyl-CoA carboxylase carboxyl transferase subunit beta: AYO71_12450; acetyl-CoA carboxylase biotin carboxyl carrier protein: AYO71_05875.
- 3-Hydroxypropionyl-CoA <=> Propenoyl-CoA. 3-Hydroxypropionyl-CoA <=> Propenoyl-CoA + H2O (R03045, EC 4.2.1.17). Catalysed by enoyl-CoA hydratase: AYO71_16395, AYO71_16630; 3-hydroxyacyl-CoA dehydrogenase / enoyl-CoA hydratase / 3-hydroxybutyryl-CoA epimerase: AYO71_11620; 3-hydroxyacyl-CoA dehydrogenase / enoyl-CoA hydratase / 3-hydroxybutyryl-CoA epimerase / enoyl-CoA isomerase: fadB.
- Propenoyl-CoA <=> Propanoyl-CoA. Propanoyl-CoA + NADP+ <=> Propenoyl-CoA + NADPH + H+ (R00919, EC 1.3.1.-). Catalysed by acrylyl-CoA reductase (NADPH): AYO71_17715.
- 2-Hydroxymuconate <=> gamma-Oxalocrotonate (R03966, EC 5.3.2.6). Catalysed by 4-oxalocrotonate tautomerase: AYO71_16650, AYO71_16810.
- 2-Hydroxy-5-methyl-cis,cis-muconate <=> 2-Oxo-5-methyl-cis-muconate (R05389, EC 5.3.2.6). Catalysed by 4-oxalocrotonate tautomerase: AYO71_16650, AYO71_16810.
- (R)-3-Hydroxybutanoyl-CoA <=> Crotonoyl-CoA. (R)-3-Hydroxybutanoyl-CoA <=> Crotonoyl-CoA + H2O (R03027, EC 4.2.1.55). Catalysed by 3-hydroxybutyryl-CoA dehydratase: AYO71_23725.
- Oxaloacetate + Acetyl-CoA <=> Citrate. Citrate + CoA <=> Acetyl-CoA + H2O + Oxaloacetate (R00351, EC 2.3.3.1, 2.3.3.5). Catalysed by citrate synthase: gltA (AYO71_10940); 2-methylcitrate synthase: AYO71_11765.
- Isocitrate <=> Oxalosuccinate. Isocitrate + NADP+ <=> Oxalosuccinate + NADPH + H+ (R01899, EC 1.1.1.42). Catalysed by isocitrate dehydrogenase: AYO71_19590, AYO71_19595.
- Oxalosuccinate <=> 2-Oxoglutarate. Oxalosuccinate <=> 2-Oxoglutarate + CO2 (R00268, EC 1.1.1.42). Catalysed by isocitrate dehydrogenase: AYO71_19590, AYO71_19595.
- 2-Oxoglutarate <=> L-Glutamate. L-Glutamate + NADP+ + H2O <=> 2-Oxoglutarate + Ammonia + NADPH + H+ (R00248, EC 1.4.1.13, 1.4.1.4). Catalysed by glutamate dehydrogenase (NADP+): AYO71_26275; glutamate synthase (NADPH) large chain: gltB (AYO71_04820); glutamate synthase (NADPH) small chain: AYO71_04825.
- 5-Carboxy-2-pentenoyl-CoA <=> (3S)-3-Hydroxyadipyl-CoA. 5-Carboxy-2-pentenoyl-CoA + H2O <=> (3S)-3-Hydroxyadipyl-CoA (R06942, EC 4.2.1.17). Catalysed by enoyl-CoA hydratase: AYO71_16395, AYO71_16630; 3-hydroxyacyl-CoA dehydrogenase / enoyl-CoA hydratase / 3-hydroxybutyryl-CoA epimerase: AYO71_11620; 3-hydroxyacyl-CoA dehydrogenase / enoyl-CoA hydratase / 3-hydroxybutyryl-CoA epimerase / enoyl-CoA isomerase: fadB.
- (3S)-3-Hydroxyadipyl-CoA <=> 3-Oxoadipyl-CoA. (3S)-3-Hydroxyadipyl-CoA + NAD+ <=> 3-Oxoadipyl-CoA + NADH + H+ (R06941, EC 1.1.1.157, 1.1.1.35). Catalysed by 3-hydroxybutyryl-CoA dehydrogenase: AYO71_16625; 3-hydroxyacyl-CoA dehydrogenase / enoyl-CoA hydratase / 3-hydroxybutyryl-CoA epimerase: AYO71_11620; 3-hydroxyacyl-CoA dehydrogenase / enoyl-CoA hydratase / 3-hydroxybutyryl-CoA epimerase / enoyl-CoA isomerase: fadB.
- 3-Oxoadipyl-CoA <=> Succinyl-CoA. Succinyl-CoA + Acetyl-CoA <=> CoA + 3-Oxoadipyl-CoA (R00829, EC 2.3.1.16, 2.3.1.174). Catalysed by acetyl-CoA acyltransferase: fadA, AYO71_22485; 3-oxoadipyl-CoA thiolase: AYO71_09100.
- Acetyl phosphate <=> Acetyl-CoA. Acetyl-CoA + Orthophosphate <=> CoA + Acetyl phosphate (R00230, EC 2.3.1.8). Catalysed by phosphate acetyltransferase: AYO71_07195.
- Acetate <=> Acetyl-CoA. ATP + Acetate + CoA <=> AMP + Diphosphate + Acetyl-CoA (R00235, EC 6.2.1.1). Catalysed by acetyl-CoA synthetase: AYO71_16375, AYO71_23485, AYO71_25965.
- 10-Formyltetrahydrofolate <=> 5,10-Methenyltetrahydrofolate. 5,10-Methenyltetrahydrofolate + H2O <=> 10-Formyltetrahydrofolate + H+ (R01655, EC 3.5.4.9). Catalysed by methylenetetrahydrofolate dehydrogenase (NADP+) / methenyltetrahydrofolate cyclohydrolase: AYO71_20045.
- 5,10-Methenyltetrahydrofolate <=> 5,10-Methylenetetrahydrofolate. 5,10-Methylenetetrahydrofolate + NADP+ <=> 5,10-Methenyltetrahydrofolate + NADPH (R01220, EC 1.5.1.5). Catalysed by methylenetetrahydrofolate dehydrogenase (NADP+) / methenyltetrahydrofolate cyclohydrolase: AYO71_20045.
- 5,10-Methylenetetrahydrofolate <=> 5-Methyltetrahydrofolate. 5-Methyltetrahydrofolate + NAD+ <=> 5,10-Methylenetetrahydrofolate + NADH + H+ (R07168, EC 1.5.1.54). Catalysed by methylenetetrahydrofolate reductase (NADH): AYO71_02120.
- Nicotinate <=> 6-Hydroxynicotinate. Nicotinate + H2O + 2 Ferricytochrome <=> 6-Hydroxynicotinate + 2 Ferrocytochrome + 2 H+ (R09473, EC 1.17.2.1). Catalysed by nicotinate dehydrogenase subunit A: AYO71_17055; nicotinate dehydrogenase subunit B: AYO71_17060.
- D-Galactonate <=> 2-Dehydro-3-deoxy-D-galactonate. D-Galactonate <=> 2-Dehydro-3-deoxy-D-galactonate + H2O (R03033, EC 4.2.1.6). Catalysed by galactonate dehydratase: AYO71_22615.
- 5-Carboxymethyl-2-hydroxymuconate <=> 5-Carboxy-2-oxohept-3-enedioate (R04379, EC 5.3.3.10). Catalysed by 5-carboxymethyl-2-hydroxymuconate isomerase: AYO71_09570.
- 2-Dehydro-3-deoxy-D-gluconate <=> 2-Dehydro-3-deoxy-6-phospho-D-gluconate. ATP + 2-Dehydro-3-deoxy-D-gluconate <=> ADP + 2-Dehydro-3-deoxy-6-phospho-D-gluconate (R01541, EC 2.7.1.45). Catalysed by 2-dehydro-3-deoxygluconokinase: AYO71_14995.
- 3-Oxopropanoate <=> Acetyl-CoA. 3-Oxopropanoate + CoA + NAD+ <=> Acetyl-CoA + CO2 + NADH + H+ (R00705, EC 1.2.1.18, 1.2.1.27). Catalysed by malonate-semialdehyde dehydrogenase (acetylating) / methylmalonate-semialdehyde dehydrogenase: AYO71_06220, AYO71_06300.
- 3-Oxopropanoate <=> Acetyl-CoA. 3-Oxopropanoate + CoA + NADP+ <=> Acetyl-CoA + CO2 + NADPH + H+ (R00706, EC 1.2.1.18). Catalysed by malonate-semialdehyde dehydrogenase (acetylating) / methylmalonate-semialdehyde dehydrogenase: AYO71_06220, AYO71_06300.
- Oxaloacetate <=> Phosphoenolpyruvate. ATP + Oxaloacetate <=> ADP + Phosphoenolpyruvate + CO2 (R00341, EC 4.1.1.49). Catalysed by phosphoenolpyruvate carboxykinase (ATP): AYO71_04115.
- (S)-Malate <=> Pyruvate + CO2. (S)-Malate + NADP+ <=> Pyruvate + CO2 + NADPH + H+ (R00216, EC 1.1.1.40). Catalysed by malate dehydrogenase (oxaloacetate-decarboxylating)(NADP+): AYO71_04770.
- 2-Oxo-2,3-dihydrofuran-5-acetate <=> 3-Oxoadipate. 2-Oxo-2,3-dihydrofuran-5-acetate + H2O <=> 3-Oxoadipate (R02991, EC 3.1.1.24). Catalysed by 3-oxoadipate enol-lactonase: AYO71_09125, AYO71_09780.
- 3-(Methylthio)propanoyl-CoA <=> 3-(Methylthio)acryloyl-CoA. 3-(Methylthio)propanoyl-CoA + Acceptor <=> 3-(Methylthio)acryloyl-CoA + Reduced acceptor (R11130, EC 1.3.99.41). Catalysed by 3-(methylsulfanyl)propanoyl-CoA dehydrogenase: AYO71_27725, AYO71_27730, AYO71_27740.
- Acetaldehyde <=> Acetate. Acetaldehyde + NADP+ + H2O <=> Acetate + NADPH + H+ (R00711, EC 1.2.1.-). Catalysed by aldehyde dehydrogenase: AYO71_26800.
- Glycolate <=> Glyoxylate. Glycolate + NADP+ <=> Glyoxylate + NADPH + H+ (R00465, EC 1.1.1.79). Catalysed by glyoxylate/hydroxypyruvate/2-ketogluconate reductase: AYO71_07430.
- Glycolate <=> Glyoxylate. Glycolate + Oxygen <=> Glyoxylate + Hydrogen peroxide (R00475, EC 1.1.3.15). Catalysed by glycolate dehydrogenase FAD-linked subunit: AYO71_13355; glycolate dehydrogenase FAD-binding subunit: glcE (AYO71_13350); glycolate dehydrogenase iron-sulfur subunit: glcF (AYO71_13345).
- Glycolate <=> Glyoxylate. Glycolate + Acceptor <=> Glyoxylate + Reduced acceptor (R00476, EC 1.1.99.14). Catalysed by glycolate dehydrogenase FAD-linked subunit: AYO71_13355; glycolate dehydrogenase FAD-binding subunit: glcE; glycolate dehydrogenase iron-sulfur subunit: glcF.
- Glycolate <=> Glyoxylate. Glycolate + NAD+ <=> Glyoxylate + NADH + H+ (R00717, EC 1.1.1.29). Catalysed by glycerate dehydrogenase: AYO71_25435.
- Succinate <=> Succinyl-CoA. Succinyl-CoA + Acetate <=> Acetyl-CoA + Succinate (R10343, EC 2.8.3.18). Catalysed by succinyl-CoA:acetate CoA-transferase: AYO71_03480.
- Fumarate + Acetoacetate <=> 4-Fumarylacetoacetate. Acetoacetate + Fumarate <=> 4-Fumarylacetoacetate + H2O (R01364, EC 3.7.1.2). Catalysed by fumarylacetoacetase: AYO71_07320.
- (S)-Malate <=> Glyoxylate. (S)-Malate + CoA <=> Acetyl-CoA + H2O + Glyoxylate (R00472, EC 2.3.3.9). Catalysed by malate synthase: AYO71_27805.
- Pyruvate <=> Phosphoenolpyruvate. ATP + Pyruvate <=> ADP + Phosphoenolpyruvate (R00200, EC 2.7.1.40). Catalysed by pyruvate kinase: AYO71_10860, AYO71_24205.
- Phosphonoacetaldehyde <=> Acetaldehyde. Phosphonoacetaldehyde + H2O <=> Acetaldehyde + Orthophosphate (R00747, EC 3.11.1.1). Catalysed by phosphonoacetaldehyde hydrolase: AYO71_19960.
- Pyruvate <=> Acetyl-CoA. Pyruvate + CoA + NAD+ <=> Acetyl-CoA + CO2 + NADH + H+ (R00209, EC 1.2.1.104). Catalysed by pyruvate dehydrogenase E1 component: aceE (AYO71_05070); dihydrolipoyl dehydrogenase: AYO71_00250, AYO71_10975, AYO71_19185; pyruvate dehydrogenase E2 component (dihydrolipoyllysine-residue acetyltransferase): AYO71_05065.
- Succinate semialdehyde <=> Succinate. Succinate semialdehyde + NAD+ + H2O <=> Succinate + NADH + H+ (R00713, EC 1.2.1.16, 1.2.1.24). Catalysed by succinate-semialdehyde dehydrogenase / glutarate-semialdehyde dehydrogenase: gabD, AYO71_14255; succinate-semialdehyde dehydrogenase: AYO71_18415.
- Succinate semialdehyde <=> Succinate. Succinate semialdehyde + NADP+ + H2O <=> Succinate + NADPH + H+ (R00714, EC 1.2.1.16, 1.2.1.79). Catalysed by succinate-semialdehyde dehydrogenase / glutarate-semialdehyde dehydrogenase: gabD, AYO71_14255; succinate-semialdehyde dehydrogenase: AYO71_18415.
- (S)-3-Hydroxybutanoyl-CoA <=> Acetoacetyl-CoA. (S)-3-Hydroxybutanoyl-CoA + NADP+ <=> Acetoacetyl-CoA + NADPH + H+ (R01976, EC 1.1.1.157). Catalysed by 3-hydroxybutyryl-CoA dehydrogenase: AYO71_16625.
- Adipyl-CoA <=> 5-Carboxy-2-pentenoyl-CoA. Adipyl-CoA + FAD <=> 5-Carboxy-2-pentenoyl-CoA + FADH2 (R06943, EC 1.3.99.-). Catalysed by acyl-CoA dehydrogenase: AYO71_16640.
- L-Glutamate <=> L-Glutamine. 2 L-Glutamate + NADP+ <=> L-Glutamine + 2-Oxoglutarate + NADPH + H+ (R00114, EC 1.4.1.13). Catalysed by glutamate synthase (NADPH) large chain: gltB; glutamate synthase (NADPH) small chain: AYO71_04825.
- L-Glutamate <=> 2-Oxoglutarate. L-Glutamate + NAD+ + H2O <=> 2-Oxoglutarate + Ammonia + NADH + H+ (R00243, EC 1.4.1.2). Catalysed by glutamate dehydrogenase: AYO71_17985.
- 2-Oxoglutarate <=> Succinyl-CoA. 2-Oxoglutarate + CoA + NAD+ <=> Succinyl-CoA + CO2 + NADH + H+ (R08549, EC 1.2.1.105). Catalysed by 2-oxoglutarate dehydrogenase E1 component: AYO71_10965; dihydrolipoyl dehydrogenase: AYO71_00250, AYO71_10975, AYO71_19185; 2-oxoglutarate dehydrogenase E2 component (dihydrolipoamide succinyltransferase): AYO71_10970.
